Cell Envelope Biosynthesis in an organism or community that the file does not name
Subsystem of 150 (SBRG/bigg_models), a genome-scale metabolic model of an organism or community that the file does not name. It holds 132 reactions and 49 genes.

reaction | equation | compartment | EC | gene rule | PMID
3OAR40: 3-oxoacyl-[acyl-carrier-protein] reductase (n-C4:0) | H+ + NADPH + Acetoacetyl-ACP <-> (3R)-3-Hydroxyacyl-[acyl-carrier protein] + NADP+ | cytosol | 1.1.1.100 | ECUMN_1268 | -
3HAD40: 3-hydroxyacyl-[acyl-carrier-protein] dehydratase (n-C4:0) | (3R)-3-Hydroxyacyl-[acyl-carrier protein] -> H2O + But-2-enoyl-[acyl-carrier protein] | cytosol | 4.2.1.58 | ECUMN_1143 or ECUMN_0177 | -
EAR40x: Enoyl-[acyl-carrier-protein] reductase (NADH) (n-C4:0) | But-2-enoyl-[acyl-carrier protein] + H+ + NADH -> NAD+ + Butyryl-ACP (n-C4:0ACP) | cytosol | 2.3.1.- | ECUMN_1592 | -
3OAS60: 3-oxoacyl-[acyl-carrier-protein] synthase (n-C6:0) | H+ + Malonyl-[acyl-carrier protein] + Butyryl-ACP (n-C4:0ACP) -> 3-Oxohexanoyl-[acyl-carrier protein] + CO2 + acyl carrier protein | cytosol | 2.3.1.86 | ECUMN_1270 or ECUMN_2663 | -
3OAR60: 3-oxoacyl-[acyl-carrier-protein] reductase (n-C6:0) | 3-Oxohexanoyl-[acyl-carrier protein] + NADPH + H+ <-> (R)-3-Hydroxyhexanoyl-[acyl-carrier protein] + NADP+ | cytosol | 1.1.1.100, 2.3.1.-, 2.3.1.85 | ECUMN_1268 | -
3HAD60: 3-hydroxyacyl-[acyl-carrier-protein] dehydratase (n-C6:0) | (R)-3-Hydroxyhexanoyl-[acyl-carrier protein] -> trans-Hex-2-enoyl-[acyl-carrier protein] + H2O | cytosol | 2.3.1.-, 2.3.1.85, 2.3.1.86 | ECUMN_1143 or ECUMN_0177 | -
EAR60x: Enoyl-[acyl-carrier-protein] reductase (NADH) (n-C6:0) | H+ + trans-Hex-2-enoyl-[acyl-carrier protein] + NADH -> NAD+ + Hexanoyl-ACP (n-C6:0ACP) | cytosol | 2.3.1.- | ECUMN_1592 | -
3OAS80: 3-oxoacyl-[acyl-carrier-protein] synthase (n-C8:0) | H+ + Hexanoyl-ACP (n-C6:0ACP) + Malonyl-[acyl-carrier protein] -> CO2 + acyl carrier protein + 3-Oxooctanoyl-[acyl-carrier protein] | cytosol | 2.3.1.86 | ECUMN_2663 or ECUMN_1270 | -
3OAR80: 3-oxoacyl-[acyl-carrier-protein] reductase (n-C8:0) | 3-Oxooctanoyl-[acyl-carrier protein] + NADPH + H+ <-> (R)-3-Hydroxyoctanoyl-[acyl-carrier protein] + NADP+ | cytosol | 1.1.1.100, 2.3.1.-, 2.3.1.85 | ECUMN_1268 | -
3HAD80: 3-hydroxyacyl-[acyl-carrier-protein] dehydratase (n-C8:0) | (R)-3-Hydroxyoctanoyl-[acyl-carrier protein] -> trans-Oct-2-enoyl-[acyl-carrier protein] + H2O | cytosol | 2.3.1.-, 2.3.1.85, 2.3.1.86 | ECUMN_1143 or ECUMN_0177 | -
EAR80x: Enoyl-[acyl-carrier-protein] reductase (NADH) (n-C8:0) | trans-Oct-2-enoyl-[acyl-carrier protein] + H+ + NADH -> NAD+ + Octanoyl-ACP (n-C8:0ACP) | cytosol | 2.3.1.- | ECUMN_1592 | -
3OAS100: 3-oxoacyl-[acyl-carrier-protein] synthase (n-C10:0) | H+ + Octanoyl-ACP (n-C8:0ACP) + Malonyl-[acyl-carrier protein] -> CO2 + acyl carrier protein + 3-Oxodecanoyl-[acyl-carrier protein] | cytosol | 2.3.1.86 | ECUMN_2663 or ECUMN_1270 | -
3OAR100: 3-oxoacyl-[acyl-carrier-protein] reductase (n-C10:0) | H+ + NADPH + 3-Oxodecanoyl-[acyl-carrier protein] <-> (R)-3-Hydroxydecanoyl-[acyl-carrier protein] + NADP+ | cytosol | 1.1.1.100, 2.3.1.-, 2.3.1.85 | ECUMN_1268 | -
3HAD100: 3-hydroxyacyl-[acyl-carrier-protein] dehydratase (n-C10:0) | (R)-3-Hydroxydecanoyl-[acyl-carrier protein] -> trans-Dec-2-enoyl-[acyl-carrier protein] + H2O | cytosol | 2.3.1.-, 2.3.1.85, 2.3.1.86 | ECUMN_1143 or ECUMN_0177 | -
EAR100x: Enoyl-[acyl-carrier-protein] reductase (NADH) (n-C10:0) | H+ + NADH + trans-Dec-2-enoyl-[acyl-carrier protein] -> NAD+ + Decanoyl-ACP (n-C10:0ACP) | cytosol | 2.3.1.- | ECUMN_1592 | -
3OAS120: 3-oxoacyl-[acyl-carrier-protein] synthase (n-C12:0) | Malonyl-[acyl-carrier protein] + H+ + Decanoyl-ACP (n-C10:0ACP) -> 3-Oxododecanoyl-[acyl-carrier protein] + CO2 + acyl carrier protein | cytosol | 2.3.1.86 | ECUMN_1270 or ECUMN_2663 | -
3OAR120: 3-oxoacyl-[acyl-carrier-protein] reductase (n-C12:0) | H+ + NADPH + 3-Oxododecanoyl-[acyl-carrier protein] <-> (R)-3-Hydroxydodecanoyl-[acyl-carrier protein] + NADP+ | cytosol | 1.1.1.100, 2.3.1.-, 2.3.1.85 | ECUMN_1268 | -
3HAD120: 3-hydroxyacyl-[acyl-carrier-protein] dehydratase (n-C12:0) | (R)-3-Hydroxydodecanoyl-[acyl-carrier protein] -> H2O + trans-Dodec-2-enoyl-[acyl-carrier protein] | cytosol | 2.3.1.-, 2.3.1.85, 2.3.1.86 | ECUMN_0177 or ECUMN_1143 | -
EAR120x: Enoyl-[acyl-carrier-protein] reductase (NADH) (n-C12:0) | trans-Dodec-2-enoyl-[acyl-carrier protein] + H+ + NADH -> Dodecanoyl-ACP (n-C12:0ACP) + NAD+ | cytosol | 2.3.1.- | ECUMN_1592 | -
3OAS140: 3-oxoacyl-[acyl-carrier-protein] synthase (n-C14:0) | Dodecanoyl-ACP (n-C12:0ACP) + H+ + Malonyl-[acyl-carrier protein] -> CO2 + acyl carrier protein + 3-Oxotetradecanoyl-[acyl-carrier protein] | cytosol | 2.3.1.86 | ECUMN_2663 or ECUMN_1270 | -
3OAR140: 3-oxoacyl-[acyl-carrier-protein] reductase (n-C14:0) | H+ + NADPH + 3-Oxotetradecanoyl-[acyl-carrier protein] <-> (R)-3-Hydroxytetradecanoyl-[acyl-carrier protein] + NADP+ | cytosol | 1.1.1.100, 2.3.1.-, 2.3.1.85 | ECUMN_1268 | -
3HAD140: 3-hydroxyacyl-[acyl-carrier-protein] dehydratase (n-C14:0) | (R)-3-Hydroxytetradecanoyl-[acyl-carrier protein] -> H2O + trans-Tetradec-2-enoyl-[acyl-carrier protein] | cytosol | 2.3.1.-, 2.3.1.85, 2.3.1.86 | ECUMN_1143 or ECUMN_0177 | -
EAR140x: Enoyl-[acyl-carrier-protein] reductase (NADH) (n-C14:0) | trans-Tetradec-2-enoyl-[acyl-carrier protein] + H+ + NADH -> NAD+ + Myristoyl-ACP (n-C14:0ACP) | cytosol | 2.3.1.- | ECUMN_1592 | -
3OAS160: 3-oxoacyl-[acyl-carrier-protein] synthase (n-C16:0) | H+ + Myristoyl-ACP (n-C14:0ACP) + Malonyl-[acyl-carrier protein] -> CO2 + acyl carrier protein + 3-Oxohexadecanoyl-[acyl-carrier protein] | cytosol | 2.3.1.86 | ECUMN_2663 or ECUMN_1270 | -
3OAR160: 3-oxoacyl-[acyl-carrier-protein] reductase (n-C16:0) | H+ + 3-Oxohexadecanoyl-[acyl-carrier protein] + NADPH <-> R-3-hydroxypalmitoyl-[acyl-carrier protein] + NADP+ | cytosol | 1.1.1.100, 2.3.1.-, 2.3.1.85 | ECUMN_1268 | -
3HAD160: 3-hydroxyacyl-[acyl-carrier-protein] dehydratase (n-C16:0) | R-3-hydroxypalmitoyl-[acyl-carrier protein] -> H2O + trans-Hexadec-2-enoyl-[acyl-carrier protein] | cytosol | 2.3.1.-, 2.3.1.85, 2.3.1.86 | ECUMN_1143 or ECUMN_0177 | -
EAR160x: Enoyl-[acyl-carrier-protein] reductase (NADH) (n-C16:0) | H+ + NADH + trans-Hexadec-2-enoyl-[acyl-carrier protein] -> NAD+ + Palmitoyl-ACP (n-C16:0ACP) | cytosol | 1.3.1.9 | ECUMN_1592 | -
3OAS180: 3-oxoacyl-[acyl-carrier-protein] synthase (n-C18:0) | Palmitoyl-ACP (n-C16:0ACP) + H+ + Malonyl-[acyl-carrier protein] -> CO2 + acyl carrier protein + 3-Oxooctadecanoyl-[acyl-carrier protein] | cytosol | 2.3.1.41 | ECUMN_1270 or ECUMN_2663 | -
3OAR180: 3-oxoacyl-[acyl-carrier-protein] reductase (n-C18:0) | 3-Oxooctadecanoyl-[acyl-carrier protein] + H+ + NADPH <-> (R)-3-Hydroxyoctadecanoyl-[acyl-carrier protein] + NADP+ | cytosol | 1.1.1.100 | ECUMN_1268 | -
3HAD180: 3-hydroxyacyl-[acyl-carrier-protein] dehydratase (n-C18:0) | (R)-3-Hydroxyoctadecanoyl-[acyl-carrier protein] -> H2O + trans-octadec-2-enoyl-[acyl-carrier protein] | cytosol | 2.3.1.-, 4.2.1.-, 4.2.1.61 | ECUMN_1143 or ECUMN_0177 | -
EAR180x: Enoyl-[acyl-carrier-protein] reductase (NADH) (n-C18:0) | trans-octadec-2-enoyl-[acyl-carrier protein] + H+ + NADH -> NAD+ + Octadecanoyl-ACP (n-C18:0ACP) | cytosol | 1.3.1.9 | ECUMN_1592 | -
EAR180y: Enoyl-[acyl-carrier-protein] reductase (NADPH) (n-C18:0) | trans-octadec-2-enoyl-[acyl-carrier protein] + H+ + NADPH -> Octadecanoyl-ACP (n-C18:0ACP) + NADP+ | cytosol | 1.3.1.10 | ECUMN_1592 | -
AACPS1: Acyl-[acyl-carrier-protein] synthetase (n-C14:0) | tetradecanoate (n-C14:0) + acyl carrier protein + ATP -> Myristoyl-ACP (n-C14:0ACP) + AMP + Diphosphate | cytosol | 6.2.1.20 | ECUMN_3163 and ECUMN_1269 | -
FA140ACPHi: Fatty-acyl-ACP hydrolase | H2O + Myristoyl-ACP (n-C14:0ACP) -> acyl carrier protein + H+ + tetradecanoate (n-C14:0) | cytosol | 3.1.2.14 | ECUMN_0442 | -
AACPS2: Acyl-[acyl-carrier-protein] synthetase  (n-C14:1) | ATP + tetradecenoate (n-C14:1) + acyl carrier protein -> AMP + Diphosphate + cis-tetradec-7-enoyl-[acyl-carrier protein] (n-C14:1) | cytosol | 6.2.1.20 | ECUMN_3163 and ECUMN_1269 | -
3OAS161: 3-oxoacyl-[acyl-carrier-protein] synthase (n-C16:1) | H+ + cis-tetradec-7-enoyl-[acyl-carrier protein] (n-C14:1) + Malonyl-[acyl-carrier protein] -> CO2 + acyl carrier protein + 3-oxo-cis-palm-9-eoyl-[acyl-carrier protein] | cytosol | 2.3.1.41 | ECUMN_2663 | -
3OAR161: 3-oxoacyl-[acyl-carrier-protein] reductase (n-C16:1) | 3-oxo-cis-palm-9-eoyl-[acyl-carrier protein] + NADPH + H+ -> (R)-3-hydroxy-cis-palm-9-eoyl-[acyl-carrier protein] + NADP+ | cytosol | 1.1.1.100 | ECUMN_1268 | -
3HAD161: 3-hydroxyacyl-[acyl-carrier-protein] dehydratase (n-C16:1) | (R)-3-hydroxy-cis-palm-9-eoyl-[acyl-carrier protein] -> H2O + trans-3-cis-9-palmitoleoyl-[acyl-carrier protein] | cytosol | 4.2.1.61 | ECUMN_0177 or ECUMN_1143 | -
EAR161x: Enoyl-[acyl-carrier-protein] reductase (NADH) (n-C16:1) | H+ + trans-3-cis-9-palmitoleoyl-[acyl-carrier protein] + NADH -> NAD+ + cis-hexadec-9-enoyl-[acyl-carrier protein] (n-C16:1) | cytosol | 1.3.1.9 | ECUMN_1592 | -
3OAS181: 3-oxoacyl-[acyl-carrier-protein] synthase (n-C18:1) | H+ + Malonyl-[acyl-carrier protein] + cis-hexadec-9-enoyl-[acyl-carrier protein] (n-C16:1) -> CO2 + acyl carrier protein + 3-oxo-cis-vacc-11-enoyl-[acyl-carrier protein] | cytosol | 2.3.1.179 | ECUMN_1270 | -
3OAR181: 3-oxoacyl-[acyl-carrier-protein] reductase (n-C18:1) | NADPH + H+ + 3-oxo-cis-vacc-11-enoyl-[acyl-carrier protein] -> (R)-3-hydroxy-cis-vacc-11-enoyl-[acyl-carrier protein] + NADP+ | cytosol | 1.1.1.100 | ECUMN_1268 | -
3HAD181: 3-hydroxyacyl-[acyl-carrier-protein] dehydratase (n-C18:1) | (R)-3-hydroxy-cis-vacc-11-enoyl-[acyl-carrier protein] -> H2O + trans-3-cis-11-vacceoyl-[acyl-carrier protein] | cytosol | 4.2.1.61 | ECUMN_1143 or ECUMN_0177 | -
EAR181x: Enoyl-[acyl-carrier-protein] reductase (NADH) (n-C18:1) | H+ + trans-3-cis-11-vacceoyl-[acyl-carrier protein] + NADH -> NAD+ + cis-octadec-11-enoyl-[acyl-carrier protein] (n-C18:1) | cytosol | 1.3.1.9 | ECUMN_1592 | -
EAR181y: Enoyl-[acyl-carrier-protein] reductase (NADPH) (n-C18:1) | NADPH + H+ + trans-3-cis-11-vacceoyl-[acyl-carrier protein] -> cis-octadec-11-enoyl-[acyl-carrier protein] (n-C18:1) + NADP+ | cytosol | 1.3.1.10 | ECUMN_1592 | -
AACPS3: Acyl-[acyl-carrier-protein] synthetase  (n-C16:0) | acyl carrier protein + ATP + Hexadecanoate (n-C16:0) -> Palmitoyl-ACP (n-C16:0ACP) + AMP + Diphosphate | cytosol | 6.2.1.20 | ECUMN_3163 and ECUMN_1269 | -
FA160ACPHi: Fatty-acyl-ACP hydrolase | H2O + Palmitoyl-ACP (n-C16:0ACP) -> acyl carrier protein + H+ + Hexadecanoate (n-C16:0) | cytosol | 3.1.2.14 | ECUMN_0442 | -
AACPS4: Acyl-[acyl-carrier-protein] synthetase  (n-C16:1) | Hexadecenoate (n-C16:1) + acyl carrier protein + ATP -> AMP + Diphosphate + cis-hexadec-9-enoyl-[acyl-carrier protein] (n-C16:1) | cytosol | - | ECUMN_3163 and ECUMN_1269 | -
FA161ACPHi: Fatty-acyl-ACP hydrolase | H2O + cis-hexadec-9-enoyl-[acyl-carrier protein] (n-C16:1) -> Hexadecenoate (n-C16:1) + H+ + acyl carrier protein | cytosol | 3.1.2.14 | ECUMN_0442 | -
AACPS5: Acyl-[acyl-carrier-protein] synthetase  (n-C18:1) | octadecenoate (n-C18:1) + acyl carrier protein + ATP -> Diphosphate + AMP + cis-octadec-11-enoyl-[acyl-carrier protein] (n-C18:1) | cytosol | - | ECUMN_3163 and ECUMN_1269 | -
AACPS6: Acyl-[acyl-carrier-protein] synthetase  (n-C18:0) | octadecanoate (n-C18:0) + acyl carrier protein + ATP -> Diphosphate + AMP + Octadecanoyl-ACP (n-C18:0ACP) | cytosol | 6.2.1.20 | ECUMN_3163 and ECUMN_1269 | -
AACPS7: Acyl-[acyl-carrier-protein] synthetase  (n-C12:0) | Dodecanoate (n-C12:0) + acyl carrier protein + ATP -> Dodecanoyl-ACP (n-C12:0ACP) + AMP + Diphosphate | cytosol | 6.2.1. | ECUMN_3163 and ECUMN_1269 | -
FA120ACPHi: Fatty-acyl-ACP hydrolase | Dodecanoyl-ACP (n-C12:0ACP) + H2O -> H+ + acyl carrier protein + Dodecanoate (n-C12:0) | cytosol | 3.1.2.21 | ECUMN_0442 | -
AACPS8: Acyl-[acyl-carrier-protein] synthetase  (n-C10:0) | ATP + acyl carrier protein + Decanoate (n-C10:0) -> AMP + Diphosphate + Decanoyl-ACP (n-C10:0ACP) | cytosol | 6.2.1.20 | ECUMN_3163 and ECUMN_1269 | -
FA100ACPHi: Fatty-acyl-ACP hydrolase | H2O + Decanoyl-ACP (n-C10:0ACP) -> Decanoate (n-C10:0) + acyl carrier protein + H+ | cytosol | 3.1.2.21 | ECUMN_0442 | -
AACPS9: Acyl-[acyl-carrier-protein] synthetase  (n-C8:0) | octanoate (n-C8:0) + ATP + acyl carrier protein -> Octanoyl-ACP (n-C8:0ACP) + AMP + Diphosphate | cytosol | 6.2.1. | ECUMN_3163 and ECUMN_1269 | -
FA80ACPHi: Fatty-acyl-ACP hydrolase | H2O + Octanoyl-ACP (n-C8:0ACP) -> H+ + octanoate (n-C8:0) + acyl carrier protein | cytosol | 3.1.2.21 | ECUMN_0442 | -
EAR161y: Enoyl-[acyl-carrier-protein] reductase (NADPH) (n-C16:1) | H+ + NADPH + trans-3-cis-9-palmitoleoyl-[acyl-carrier protein] -> cis-hexadec-9-enoyl-[acyl-carrier protein] (n-C16:1) + NADP+ | cytosol | 1.3.1.10 | ECUMN_1592 | -
FA141ACPHi: Fatty-acyl-ACP hydrolase | H2O + cis-tetradec-7-enoyl-[acyl-carrier protein] (n-C14:1) -> tetradecenoate (n-C14:1) + acyl carrier protein + H+ | cytosol | 3.1.2.14 | ECUMN_0442 | -
EAR160y: Enoyl-[acyl-carrier-protein] reductase (NADPH) (n-C16:0) | NADPH + H+ + trans-Hexadec-2-enoyl-[acyl-carrier protein] -> Palmitoyl-ACP (n-C16:0ACP) + NADP+ | cytosol | 1.3.1.10 | ECUMN_1592 | -
EAR140y: Enoyl-[acyl-carrier-protein] reductase (NADPH) (n-C14:0) | trans-Tetradec-2-enoyl-[acyl-carrier protein] + NADPH + H+ -> Myristoyl-ACP (n-C14:0ACP) + NADP+ | cytosol | 2.3.1.86 | ECUMN_1592 | -
EAR120y: Enoyl-[acyl-carrier-protein] reductase (NADPH) (n-C12:0) | H+ + trans-Dodec-2-enoyl-[acyl-carrier protein] + NADPH -> Dodecanoyl-ACP (n-C12:0ACP) + NADP+ | cytosol | 2.3.1.86 | ECUMN_1592 | -
EAR100y: Enoyl-[acyl-carrier-protein] reductase (NADPH) (n-C10:0) | H+ + NADPH + trans-Dec-2-enoyl-[acyl-carrier protein] -> NADP+ + Decanoyl-ACP (n-C10:0ACP) | cytosol | 2.3.1.86 | ECUMN_1592 | -
T2DECAI: Trans-2-decenoyl-ACP isomerase | trans-Dec-2-enoyl-[acyl-carrier protein] <-> cis-dec-3-enoyl-[acyl-carrier protein] (n-C10:1) | cytosol | - | ECUMN_1143 | -
3OAS121: 3-oxoacyl-[acyl-carrier-protein] synthase (n-C12:1) | cis-dec-3-enoyl-[acyl-carrier protein] (n-C10:1) + H+ + Malonyl-[acyl-carrier protein] -> CO2 + acyl carrier protein + 3-oxo-cis-dodec-5-enoyl-[acyl-carrier protein] | cytosol | 2.3.1.41 | ECUMN_2663 | -
3OAR121: 3-oxoacyl-[acyl-carrier-protein] reductase (n-C12:1) | H+ + NADPH + 3-oxo-cis-dodec-5-enoyl-[acyl-carrier protein] -> NADP+ + (R)-3-hydroxy-cis-dodec-5-enoyl-[acyl-carrier protein] | cytosol | 1.1.1.100 | ECUMN_1268 | -
3HAD121: 3-hydroxyacyl-[acyl-carrier-protein] dehydratase (n-C12:1) | (R)-3-hydroxy-cis-dodec-5-enoyl-[acyl-carrier protein] -> trans-3-cis-5-dodecenoyl-[acyl-carrier protein] + H2O | cytosol | 4.2.1.61 | ECUMN_0177 or ECUMN_1143 | -
EAR121x: Enoyl-[acyl-carrier-protein] reductase (NADH) (n-C12:1) | H+ + NADH + trans-3-cis-5-dodecenoyl-[acyl-carrier protein] -> NAD+ + cis-dodec-5-enoyl-[acyl-carrier protein] (n-C12:1) | cytosol | 1.3.1.9 | ECUMN_1592 | -
3OAS141: 3-oxoacyl-[acyl-carrier-protein] synthase (n-C14:1) | H+ + cis-dodec-5-enoyl-[acyl-carrier protein] (n-C12:1) + Malonyl-[acyl-carrier protein] -> 3-oxo-cis-myristol-7-eoyl-[acyl-carrier protein] + CO2 + acyl carrier protein | cytosol | 2.3.1.41 | ECUMN_2663 | -
3OAR141: 3-oxoacyl-[acyl-carrier-protein] reductase (n-C14:1) | 3-oxo-cis-myristol-7-eoyl-[acyl-carrier protein] + NADPH + H+ -> (R)-3-hydroxy-cis-myristol-7-eoyl-[acyl-carrier protein] + NADP+ | cytosol | 1.1.1.100 | ECUMN_1268 | -
3HAD141: 3-hydroxyacyl-[acyl-carrier-protein] dehydratase (n-C14:1) | (R)-3-hydroxy-cis-myristol-7-eoyl-[acyl-carrier protein] -> trans-3-cis-7-myristoleoyl-[acyl-carrier protein] + H2O | cytosol | 4.2.1.61 | ECUMN_1143 or ECUMN_0177 | -
EAR141x: Enoyl-[acyl-carrier-protein] reductase (NADH) (n-C14:1) | trans-3-cis-7-myristoleoyl-[acyl-carrier protein] + H+ + NADH -> NAD+ + cis-tetradec-7-enoyl-[acyl-carrier protein] (n-C14:1) | cytosol | 1.3.1.9 | ECUMN_1592 | -
EAR141y: Enoyl-[acyl-carrier-protein] reductase (NADPH) (n-C14:1) | H+ + NADPH + trans-3-cis-7-myristoleoyl-[acyl-carrier protein] -> NADP+ + cis-tetradec-7-enoyl-[acyl-carrier protein] (n-C14:1) | cytosol | 1.3.1.10 | ECUMN_1592 | -
EAR121y: Enoyl-[acyl-carrier-protein] reductase (NADPH) (n-C12:1) | NADPH + trans-3-cis-5-dodecenoyl-[acyl-carrier protein] + H+ -> cis-dodec-5-enoyl-[acyl-carrier protein] (n-C12:1) + NADP+ | cytosol | 1.3.1.10 | ECUMN_1592 | -
EAR80y: Enoyl-[acyl-carrier-protein] reductase (NADPH) (n-C8:0) | H+ + trans-Oct-2-enoyl-[acyl-carrier protein] + NADPH -> Octanoyl-ACP (n-C8:0ACP) + NADP+ | cytosol | 2.3.1.86 | ECUMN_1592 | -
EAR60y: Enoyl-[acyl-carrier-protein] reductase (NADPH) (n-C6:0) | H+ + trans-Hex-2-enoyl-[acyl-carrier protein] + NADPH -> Hexanoyl-ACP (n-C6:0ACP) + NADP+ | cytosol | 2.3.1.86 | ECUMN_1592 | -
EAR40y: Enoyl-[acyl-carrier-protein] reductase (NADPH) (n-C4:0) | H+ + NADPH + But-2-enoyl-[acyl-carrier protein] -> Butyryl-ACP (n-C4:0ACP) + NADP+ | cytosol | 2.3.1.86 | ECUMN_1592 | -
ALAALAr: D-alanine-D-alanine ligase (reversible) | 2 D-Alanine + ATP <-> H+ + D-Alanyl-D-alanine + Phosphate + ADP | cytosol | 6.3.2.4 | ECUMN_0418 or ECUMN_0092 | -
UGMDDS: UDP-N-acetylmuramoyl-L-alanyl-D-glutamyl-meso-2,6-diaminopimeloyl-D-alanyl-D-alanine synthetase | UDP-N-acetylmuramoyl-L-alanyl-D-gamma-glutamyl-meso-2,6-diaminopimelate + ATP + D-Alanyl-D-alanine -> UDP-N-acetylmuramoyl-L-alanyl-D-glutamyl-meso-2,6-diaminopimeloyl-D-alanyl-D-alanine + H+ + Phosphate + ADP | cytosol | 6.3.2.10 | ECUMN_0086 | -
PAPPT3: Phospho-N-acetylmuramoyl-pentapeptide-transferase (meso-2,6-diaminopimelate) | Undecaprenyl phosphate + UDP-N-acetylmuramoyl-L-alanyl-D-glutamyl-meso-2,6-diaminopimeloyl-D-alanyl-D-alanine -> UMP + Undecaprenyl-diphospho-N-acetylmuramoyl-L-alanyl-D-glutamyl-meso-2,6-diaminopimeloyl-D-alanyl-D-alanine | cytosol | 2.7.8.13 | ECUMN_0087 | -
UAGPT3: UDP-N-acetylglucosamine-N-acetylmuramyl-(pentapeptide)pyrophosphoryl-undecaprenol N-acetylglucosamine transferase | UDP-N-acetyl-D-glucosamine + Undecaprenyl-diphospho-N-acetylmuramoyl-L-alanyl-D-glutamyl-meso-2,6-diaminopimeloyl-D-alanyl-D-alanine -> UDP + H+ + Undecaprenyl-diphospho-N-acetylmuramoyl-(N-acetylglucosamine)-L-ala-D-glu-meso-2,6-diaminopimeloyl-D-ala-D-ala | cytosol | 2.4.1.227 | ECUMN_0090 | -
ETHAAL: Ethanolamine ammonia-lyase | Ethanolamine -> Acetaldehyde + Ammonium | cytosol | 4.3.1.7 | ECUMN_2761 and ECUMN_2762 | -
FACOAL100t2pp: Fatty-acid-CoA ligase (decanoate transport via vectoral Co-A coupling) | CoA [cytosol] + ATP [cytosol] + Decanoate (n-C10:0) [periplasm] + H+ [periplasm] -> H+ [cytosol] + Decanoyl-CoA (n-C10:0CoA) [cytosol] + Diphosphate [cytosol] + AMP [cytosol] | several | - | ECUMN_2097 or ECUMN_1991 | -
FACOAE100: Fatty-acid-CoA thioesterase (decanoate) | H2O + Decanoyl-CoA (n-C10:0CoA) -> CoA + Decanoate (n-C10:0) + H+ | cytosol | 3.1.2.2 | ECUMN_0492 | -
FACOAL120t2pp: Fatty-acid-CoA ligase (dodecanoate transport via vectoral Co-A coupling) | Dodecanoate (n-C12:0) [periplasm] + CoA [cytosol] + ATP [cytosol] + H+ [periplasm] -> H+ [cytosol] + AMP [cytosol] + Diphosphate [cytosol] + Dodecanoyl-CoA (n-C12:0CoA) [cytosol] | several | - | ECUMN_1991 or ECUMN_2097 | -
FACOAE120: Fatty-acid-CoA thioesterase (dodecanoate) | H2O + Dodecanoyl-CoA (n-C12:0CoA) -> CoA + H+ + Dodecanoate (n-C12:0) | cytosol | 3.1.2.2 | ECUMN_0492 | -
FACOAL140t2pp: Fatty-acid-CoA ligase (tetradecanoate transport via vectoral Co-A coupling) | tetradecanoate (n-C14:0) [periplasm] + ATP [cytosol] + H+ [periplasm] + CoA [cytosol] -> Diphosphate [cytosol] + H+ [cytosol] + Tetradecanoyl-CoA (n-C14:0CoA) [cytosol] + AMP [cytosol] | several | - | ECUMN_1991 or ECUMN_2097 | -
FACOAE140: Fatty-acid-CoA thioesterase (tetradecanoate) | H2O + Tetradecanoyl-CoA (n-C14:0CoA) -> CoA + H+ + tetradecanoate (n-C14:0) | cytosol | 3.1.2.2 | ECUMN_0492 | -
FACOAL141t2pp: Fatty-acid-CoA ligase (tetradecenoate transport via vectoral Co-A coupling) | CoA [cytosol] + H+ [periplasm] + ATP [cytosol] + tetradecenoate (n-C14:1) [periplasm] -> Tetradecenoyl-CoA (n-C14:1CoA) [cytosol] + Diphosphate [cytosol] + AMP [cytosol] + H+ [cytosol] | several | - | ECUMN_1991 or ECUMN_2097 | -
FACOAE141: Fatty-acid-CoA thioesterase (tetradecenoate) | H2O + Tetradecenoyl-CoA (n-C14:1CoA) -> CoA + tetradecenoate (n-C14:1) + H+ | cytosol | - | ECUMN_0492 | -
FACOAL160t2pp: Fatty-acid-CoA ligase (hexadecanoate transport via vectoral Co-A coupling) | CoA [cytosol] + Hexadecanoate (n-C16:0) [periplasm] + H+ [periplasm] + ATP [cytosol] -> H+ [cytosol] + Diphosphate [cytosol] + AMP [cytosol] + Palmitoyl-CoA (n-C16:0CoA) [cytosol] | several | - | ECUMN_1991 or ECUMN_2097 | -
FACOAE160: Fatty-acid-CoA thioesterase (hexadecanoate) | H2O + Palmitoyl-CoA (n-C16:0CoA) -> CoA + H+ + Hexadecanoate (n-C16:0) | cytosol | 3.1.2.2, 3.1.2.22 | ECUMN_0492 | -
FACOAL161t2pp: Fatty-acid-CoA ligase (hexadecenoate transport via vectoral Co-A coupling) | CoA [cytosol] + H+ [periplasm] + ATP [cytosol] + Hexadecenoate (n-C16:1) [periplasm] -> H+ [cytosol] + Diphosphate [cytosol] + AMP [cytosol] + Hexadecenoyl-CoA (n-C16:1CoA) [cytosol] | several | - | ECUMN_2097 or ECUMN_1991 | -
FACOAE161: Fatty-acid-CoA thioesterase (hexadecenoate) | H2O + Hexadecenoyl-CoA (n-C16:1CoA) -> CoA + Hexadecenoate (n-C16:1) + H+ | cytosol | - | ECUMN_0492 | -
FACOAL180t2pp: Fatty-acid-CoA ligase (octadecanoate transport via vectoral Co-A coupling) | CoA [cytosol] + ATP [cytosol] + H+ [periplasm] + octadecanoate (n-C18:0) [periplasm] -> H+ [cytosol] + AMP [cytosol] + Stearoyl-CoA (n-C18:0CoA) [cytosol] + Diphosphate [cytosol] | several | - | ECUMN_1991 or ECUMN_2097 | -
FACOAE180: Fatty-acid-CoA thioesterase (octadecanoate) | H2O + Stearoyl-CoA (n-C18:0CoA) -> octadecanoate (n-C18:0) + CoA + H+ | cytosol | 3.1.2.2 | ECUMN_0492 | -
FACOAL181t2pp: Fatty-acid-CoA ligase (octadecenoate transport via vectoral Co-A coupling) | CoA [cytosol] + octadecenoate (n-C18:1) [periplasm] + H+ [periplasm] + ATP [cytosol] -> H+ [cytosol] + Octadecenoyl-CoA (n-C18:1CoA) [cytosol] + Diphosphate [cytosol] + AMP [cytosol] | several | - | ECUMN_2097 or ECUMN_1991 | -
FACOAE181: Fatty-acid-CoA thioesterase (octadecenoate) | H2O + Octadecenoyl-CoA (n-C18:1CoA) -> CoA + octadecenoate (n-C18:1) + H+ | cytosol | - | ECUMN_0492 | -
FACOAL60t2pp: Fatty-acid-CoA ligase (hexanoate transport via vectoral Co-A coupling) | Hexanoate (n-C6:0) [periplasm] + ATP [cytosol] + H+ [periplasm] + CoA [cytosol] -> H+ [cytosol] + Hexanoyl-CoA (n-C6:0CoA) [cytosol] + AMP [cytosol] + Diphosphate [cytosol] | several | - | ECUMN_2097 or ECUMN_1991 | -
FACOAE60: Fatty-acid-CoA thioesterase (hexanoate) | H2O + Hexanoyl-CoA (n-C6:0CoA) -> Hexanoate (n-C6:0) + CoA + H+ | cytosol | - | ECUMN_0492 | -
FACOAL80t2pp: Fatty-acid-CoA ligase (octanoate transport via vectoral Co-A coupling) | CoA [cytosol] + H+ [periplasm] + ATP [cytosol] + octanoate (n-C8:0) [periplasm] -> Diphosphate [cytosol] + H+ [cytosol] + AMP [cytosol] + Octanoyl-CoA (n-C8:0CoA) [cytosol] | several | - | ECUMN_2097 or ECUMN_1991 | -
FACOAE80: Fatty-acid-CoA thioesterase (octanoate) | H2O + Octanoyl-CoA (n-C8:0CoA) -> CoA + octanoate (n-C8:0) + H+ | cytosol | - | ECUMN_0492 | -
G1PACT: Glucosamine-1-phosphate N-acetyltransferase | Acetyl-CoA + D-Glucosamine 1-phosphate -> CoA + N-Acetyl-D-glucosamine 1-phosphate + H+ | cytosol | 2.3.1.157, 2.3.1.4 | ECUMN_4260 | -
UAGDP: UDP-N-acetylglucosamine diphosphorylase | UTP + H+ + N-Acetyl-D-glucosamine 1-phosphate -> UDP-N-acetyl-D-glucosamine + Diphosphate | cytosol | 2.7.7.23 | ECUMN_4260 | -
ACGAMT: UDP-N-acetylglucosamine:undecaprenylphosphate N-acetylglucosamine -1-phosphate transferase | Undecaprenyl phosphate + UDP-N-acetyl-D-glucosamine -> UMP + Undecaprenyl diphospho N-acetyl-glucosamine | cytosol | - | ECUMN_4309 | -
ACMAMUT: UDP-N-acetyl-D-mannosaminuronic acid transferase | Undecaprenyl diphospho N-acetyl-glucosamine + UDP-N-acetyl-D-mannosaminouronate -> UDP + H+ + Undecaprenyl-diphospho-N-acetylglucosamine-N-acetylmannosaminuronate | cytosol | 2.4.1.180 | ECUMN_4320 | -
AADDGT: DTDP-N-4-acetamido-4,6-dideoxy-D-galactose transferase | Undecaprenyl-diphospho-N-acetylglucosamine-N-acetylmannosaminuronate + dTDP-4-acetamido-4,6-dideoxy-D-galactose -> Undecaprenyl-diphospho N-acetylglucosamine-N-acetylmannosaminuronate-N-acetamido-4,6-dideoxy-D-galactose + H+ + dTDP | cytosol | 2.4.1.325 | ECUMN_4318 | -
UAG2E: UDP-N-acetylglucosamine 2-epimerase | UDP-N-acetyl-D-glucosamine <-> UDP-N-acetyl-D-mannosamine | cytosol | 5.1.3.14 | ECUMN_4311 | -
UACMAMO: UDP-N-acetyl-D-mannosamine oxidoreductase | 2 NAD+ + UDP-N-acetyl-D-mannosamine + H2O -> 3 H+ + UDP-N-acetyl-D-mannosaminouronate + 2 NADH | cytosol | 1.1.1.336 | ECUMN_4312 | -
UAGCVT: UDP-N-acetylglucosamine 1-carboxyvinyltransferase | Phosphoenolpyruvate + UDP-N-acetyl-D-glucosamine -> UDP-N-acetyl-3-O-(1-carboxyvinyl)-D-glucosamine + Phosphate | cytosol | 2.5.1.7 | ECUMN_3669 | -
UAPGR: UDP-N-acetylenolpyruvoylglucosamine reductase | UDP-N-acetyl-3-O-(1-carboxyvinyl)-D-glucosamine + NADPH + H+ -> UDP-N-acetylmuramate + NADP+ | cytosol | 1.3.1.98 | ECUMN_4498.6 | -
UAMAS: UDP-N-acetylmuramoyl-L-alanine synthetase | UDP-N-acetylmuramate + ATP + L-Alanine -> UDP-N-acetylmuramoyl-L-alanine + Phosphate + ADP + H+ | cytosol | 6.3.2.8 | ECUMN_0091 | -
UAMAGS: UDP-N-acetylmuramoyl-L-alanyl-D-glutamate synthetase | UDP-N-acetylmuramoyl-L-alanine + ATP + D-Glutamate -> H+ + Phosphate + ADP + UDP-N-acetylmuramoyl-L-alanyl-D-glutamate | cytosol | 6.3.2.9 | ECUMN_0088 | -
UAAGDS: UDP-N-acetylmuramoyl-L-alanyl-D-glutamyl-meso-2,6-diaminopimelate synthetase | meso-2,6-Diaminoheptanedioate + ATP + UDP-N-acetylmuramoyl-L-alanyl-D-glutamate -> H+ + UDP-N-acetylmuramoyl-L-alanyl-D-gamma-glutamyl-meso-2,6-diaminopimelate + ADP + Phosphate | cytosol | 6.3.2.13 | ECUMN_0085 | -
G1PTT: Glucose-1-phosphate thymidylyltransferase | H+ + dTTP + D-Glucose 1-phosphate -> dTDPglucose + Diphosphate | cytosol | 2.7.7.24 | ECUMN_4314 | -
TDPGDH: DTDPglucose 4,6-dehydratase | dTDPglucose -> H2O + dTDP-4-dehydro-6-deoxy-D-glucose | cytosol | 4.2.1.46 | ECUMN_4313 or ECUMN_4313 | -
TDPAGTA: DTDP-4-amino-4,6-dideoxy-D-glucose transaminase | dTDP-4-dehydro-6-deoxy-D-glucose + L-Glutamate -> 2-Oxoglutarate + dTDP-4-amino-4,6-dideoxy-D-galactose | cytosol | 2.6.1.59 | ECUMN_4316 | -
TDPADGAT: DTDP-4-amino-4,6-dideoxy-D-glucose acetyltransferase | Acetyl-CoA + dTDP-4-amino-4,6-dideoxy-D-galactose -> CoA + H+ + dTDP-4-acetamido-4,6-dideoxy-D-galactose | cytosol | 2.3.1.210 | ECUMN_4315 | -
GALUi: UTP-glucose-1-phosphate uridylyltransferase (irreversible) | UTP + H+ + D-Glucose 1-phosphate -> Diphosphate + UDPglucose | cytosol | 2.7.7.64, 2.7.7.9 | ECUMN_1533 | -
UDPGD: UDPglucose 6-dehydrogenase | 2 NAD+ + UDPglucose + H2O -> 3 H+ + UDP-D-glucuronate + 2 NADH | cytosol | 1.1.1.22 | ECUMN_2370 | -
GF6PTA: Glutamine-fructose-6-phosphate transaminase | D-Fructose 6-phosphate + L-Glutamine -> L-Glutamate + D-Glucosamine 6-phosphate | cytosol | 2.6.1.16 | ECUMN_4259 | -
PGAMT: Phosphoglucosamine mutase | D-Glucosamine 1-phosphate <-> D-Glucosamine 6-phosphate | cytosol | 5.4.2.10 | ECUMN_3656 | -
GLUR: Glutamate racemase | D-Glutamate <-> L-Glutamate | cytosol | 5.1.1.3 | ECUMN_4498 | -
MI1PP: Myo-inositol 1-phosphatase | 1D-myo-Inositol 1-phosphate + H2O -> Phosphate + myo-Inositol | cytosol | 3.1.3.25 | ECUMN_2853 | -
UDCPDP: Undecaprenyl-diphosphatase | H2O + Undecaprenyl diphosphate -> Phosphate + H+ + Undecaprenyl phosphate | cytosol | - | ECUMN_1031 or ECUMN_1580 or ECUMN_3540 | -
UPLA4NT: Undecaprenyl phosphate 4-amino-4-deoxy L-arabinose synthase | uridine 5''-diphospho-{beta}-4-deoxy-4-amino-L-arabinose + Undecaprenyl phosphate -> UDP + undecaprenyl phosphate-4-amino-4-deoxy-L-arabinose | cytosol | - | ECUMN_2595 | -
UDCPDPpp: Undecaprenyl-diphosphatase (periplasm) | H2O + Undecaprenyl diphosphate -> H+ + Phosphate + Undecaprenyl phosphate | periplasm | - | ECUMN_1580 or ECUMN_3540 or ECUMN_1031 | -
GDMANE: GDP-4-dehydro-6-deoxy-D-mannose epimerase | GDP-4-dehydro-6-deoxy-D-mannose -> GDP-4-oxo-L-fucose | cytosol | 5 | ECUMN_2388 | -
GOFUCR: GDP-4-oxo-L-fucose reductase | H+ + GDP-4-oxo-L-fucose + NADPH -> GDP-L-fucose + NADP+ | cytosol | 1.1.1.271 | ECUMN_2388 | -
GDPMNH: GDP-mannose mannosyl hydrolase | H2O + GDP-D-mannose -> D-Mannose + H+ + GDP | cytosol | - | ECUMN_2387 | -
GDPMNP: GDP-mannose phyrophosphatase | H2O + GDP-D-mannose -> 2 H+ + GMP + D-Mannose 1-phosphate | cytosol | 3.6.1.-, 3.6.1.21 | ECUMN_2779 | -
MAN1PT2: Mannose-1-phosphate guanylyltransferase (GDP) | H+ + GDP + D-Mannose 1-phosphate -> GDP-D-mannose + Phosphate | cytosol | 2.7.7.22 | ECUMN_2385 | -
GMAND: GDP-D-mannose dehydratase | GDP-D-mannose -> GDP-4-dehydro-6-deoxy-D-mannose + H2O | cytosol | 4.2.1.47 | ECUMN_2389 | -

Genes: ECUMN_1143, ECUMN_0177, ECUMN_1268, ECUMN_2663, ECUMN_1270, ECUMN_3163, ECUMN_1269, ECUMN_4318, ECUMN_4309, ECUMN_4320, ECUMN_0418, ECUMN_0092, ECUMN_1592, ECUMN_2761, ECUMN_2762, ECUMN_0442, ECUMN_0492, ECUMN_2097, ECUMN_1991, ECUMN_4260, ECUMN_4314, ECUMN_1533, ECUMN_2388, ECUMN_2387, ECUMN_2779, ECUMN_4259, ECUMN_4498, ECUMN_2389, ECUMN_2385, ECUMN_2853, ECUMN_0087, ECUMN_3656, ECUMN_4315, ECUMN_4316, ECUMN_4313, ECUMN_0085, ECUMN_4312, ECUMN_4311, ECUMN_3669, ECUMN_0090, ECUMN_0088, ECUMN_0091, ECUMN_4498.6, ECUMN_1031, ECUMN_1580, ECUMN_3540, ECUMN_2370, ECUMN_0086, ECUMN_2595